Pathway: Metabolic pathways - Kutzneria albida (part 8 of 11)
KEGG pathway kal01100
Organism: Kutzneria albida (Prokaryotes > Bacteria > Actinomycetota > Kutzneria)
Derived from the reference map by orthology, which does not show that the pathway is active here.

## Further reactions
- Acetaldehyde <=> Acetate. Acetaldehyde + NAD+ + H2O <=> Acetate + NADH + H+ (R00710, EC 1.2.1.3). Catalysed by aldehyde dehydrogenase (NAD+): KALB_1233, KALB_1533, KALB_3418, KALB_4726, KALB_8010.
- Acetaldehyde <=> Acetate. Acetaldehyde + NADP+ + H2O <=> Acetate + NADPH + H+ (R00711, EC 1.2.1.-). Catalysed by aldehyde dehydrogenase: KALB_6181.
- Acetyl phosphate <=> Acetate. Acetyl phosphate + H2O <=> Acetate + Orthophosphate (R00317, EC 3.6.1.7). Catalysed by acylphosphatase: KALB_7337.
- Pyruvate <=> (S)-Lactate. (S)-Lactate + NAD+ <=> Pyruvate + NADH + H+ (R00703, EC 1.1.1.27). Catalysed by L-lactate dehydrogenase: KALB_3655.
- Pyruvate <=> L-Cysteine. L-Cysteine + H2O <=> Hydrogen sulfide + Pyruvate + Ammonia (R00782, EC 4.4.1.1, 4.4.1.13). Catalysed by cystathionine gamma-lyase: KALB_7393; cysteine-S-conjugate beta-lyase: KALB_6099.
- L-Cystine <=> Thiocysteine. L-Cystine + H2O <=> Pyruvate + Ammonia + Thiocysteine (R02408, EC 4.4.1.1, 4.4.1.13). Catalysed by cystathionine gamma-lyase: KALB_7393; cysteine-S-conjugate beta-lyase: KALB_6099.
- L-Cysteate <=> 3-Sulfopyruvate. L-Cysteate + 2-Oxoglutarate <=> 3-Sulfopyruvate + L-Glutamate (R02433, EC 2.6.1.1). Catalysed by aspartate aminotransferase: KALB_8256.
- L-Cysteate <=> Pyruvate. L-Cysteate + H2O <=> Pyruvate + HSO3- + Ammonia (R07634, EC 4.4.1.25). Catalysed by L-cysteate sulfo-lyase: KALB_4130.
- D-Alanine <=> D-Alanyl-D-alanine. ATP + 2 D-Alanine <=> ADP + Orthophosphate + D-Alanyl-D-alanine (R01150, EC 6.3.2.4). Catalysed by D-alanine-D-alanine ligase: KALB_7388, KALB_8833.
- Pyruvate <=> Mercaptopyruvate. Mercaptopyruvate + Thioredoxin <=> Hydrogen sulfide + Pyruvate + Thioredoxin disulfide (R03105, EC 2.8.1.2). Catalysed by thiosulfate/3-mercaptopyruvate sulfurtransferase: KALB_5723, KALB_6908, KALB_8516.
- D-Cysteine <=> Pyruvate. D-Cysteine + H2O <=> Hydrogen sulfide + Ammonia + Pyruvate (R01874, EC 4.4.1.15). Catalysed by D-cysteine desulfhydrase: KALB_1828.
- Pyruvate <=> Acetate. Pyruvate + Ubiquinone + H2O <=> Acetate + Ubiquinol + CO2 (R03145, EC 1.2.5.1). Catalysed by pyruvate dehydrogenase (quinone): KALB_4585, KALB_4684.
- 3-Sulfinylpyruvate <=> 3-Sulfino-L-alanine. 3-Sulfino-L-alanine + 2-Oxoglutarate <=> 3-Sulfinylpyruvate + L-Glutamate (R02619, EC 2.6.1.1). Catalysed by aspartate aminotransferase: KALB_8256.
- L-Cysteine + [Enzyme]-cysteine <=> [Enzyme]-S-sulfanylcysteine. [Enzyme]-cysteine + L-Cysteine <=> [Enzyme]-S-sulfanylcysteine + L-Alanine (R07460, EC 2.8.1.7). Catalysed by cysteine desulfurase: KALB_7464.
- 3-Sulfino-L-alanine <=> Hypotaurine. 3-Sulfino-L-alanine <=> Hypotaurine + CO2 (R02466, EC 4.1.1.15). Catalysed by glutamate decarboxylase: KALB_4720.
- Taurine <=> L-Cysteate. L-Cysteate <=> Taurine + CO2 (R01682, EC 4.1.1.15). Catalysed by glutamate decarboxylase: KALB_4720.
- Mercaptopyruvate <=> L-Cysteine. L-Cysteine + 2-Oxoglutarate <=> Mercaptopyruvate + Glutamate (R00896, EC 2.6.1.1). Catalysed by aspartate aminotransferase: KALB_8256.
- Phosphoenolpyruvate <=> Pyruvate. Nucleoside triphosphate + Pyruvate <=> NDP + Phosphoenolpyruvate (R02320, EC 2.7.1.40). Catalysed by pyruvate kinase: KALB_4183, KALB_7014.
- Phosphoenolpyruvate <=> Enolpyruvoyl-2-diphospho-5'-guanosine. Phosphoenolpyruvate + GTP <=> Enolpyruvoyl-2-diphospho-5'-guanosine + Diphosphate (R12646, EC 2.7.7.105). Catalysed by 2-phospho-L-lactate/phosphoenolpyruvate guanylyltransferase: KALB_7396.
- Enolpyruvoyl-2-diphospho-5'-guanosine <=> Dehydro coenzyme F420-0. Enolpyruvoyl-2-diphospho-5'-guanosine + 7,8-Didemethyl-8-hydroxy-5-deazariboflavin <=> GMP + Dehydro coenzyme F420-0 (R12648, EC 2.7.8.28). Catalysed by LPPG:FO 2-phospho-L-lactate transferase: KALB_7913.
- Dehydro coenzyme F420-0 <=> Coenzyme F420-0. Coenzyme F420-0 + FMN <=> Dehydro coenzyme F420-0 + Reduced FMN (R12720, EC 1.3.8.17). Catalysed by dehydro coenzyme F420 reductase / coenzyme F420-0:L-glutamate ligase / coenzyme F420-1:gamma-L-glutamate ligase: KALB_7914.
- Oxaloacetate <=> L-Aspartate. L-Aspartate + H2O + Oxygen <=> Oxaloacetate + Ammonia + Hydrogen peroxide (R00357, EC 1.4.3.16). Catalysed by L-aspartate oxidase: KALB_7071.
- 2-Oxoglutarate <=> Succinyl-CoA. 2-Oxoglutarate + CoA + NAD+ <=> Succinyl-CoA + CO2 + NADH + H+ (R08549, EC 1.2.1.105). Catalysed by dihydrolipoyl dehydrogenase: KALB_1941; multifunctional 2-oxoglutarate metabolism enzyme: KALB_7840.
- D-Glutamate <=> D-Glutamine. D-Glutamine + H2O <=> D-Glutamate + Ammonia (R01579, EC 3.5.1.2). Catalysed by glutaminase: KALB_2290; phosphoribosylformylglycinamidine synthase subunit PurQ / glutaminase: KALB_8560.
- (3S)-Citramalyl-CoA <=> (S)-2-Methylmalate. Succinyl-CoA + (S)-2-Methylmalate <=> Succinate + (3S)-Citramalyl-CoA (R03154, EC 2.8.3.22). Catalysed by itaconate CoA-transferase: KALB_1579, KALB_5714.
- trans,trans-Farnesyl diphosphate <=> (1E,4S,5E,7R)-Germacra-1(10),5-dien-11-ol. trans,trans-Farnesyl diphosphate + H2O <=> (1E,4S,5E,7R)-Germacra-1(10),5-dien-11-ol + Diphosphate (R07647, EC 4.2.3.22). Catalysed by germacradienol/geosmin synthase: KALB_676, KALB_677.
- 5'-Methylthioadenosine <=> 5'-S-Methyl-5'-thioinosine. 5'-Methylthioadenosine + H2O <=> 5'-S-Methyl-5'-thioinosine + Ammonia (R09660, EC 3.5.4.31). Catalysed by 5-methylthioadenosine/S-adenosylhomocysteine deaminase: KALB_8742.
- 2-Methylpropanoyl-CoA <=> 2-Methylprop-2-enoyl-CoA. 2-Methylpropanoyl-CoA + Acceptor <=> 2-Methylprop-2-enoyl-CoA + Reduced acceptor (R02661, EC 1.3.8.5, 1.3.8.7). Catalysed by acyl-CoA dehydrogenase: KALB_2680, KALB_3222, KALB_3437, KALB_4402, KALB_5116, KALB_5885, KALB_6223, KALB_6224, KALB_6789; short-chain 2-methylacyl-CoA dehydrogenase: KALB_7771.
- 2-Methylprop-2-enoyl-CoA <=> (S)-3-Hydroxyisobutyryl-CoA. 2-Methylprop-2-enoyl-CoA + H2O <=> (S)-3-Hydroxyisobutyryl-CoA (R04224, EC 4.2.1.17). Catalysed by enoyl-CoA hydratase: KALB_3289, KALB_7491, KALB_8280; 3-hydroxyacyl-CoA dehydrogenase / enoyl-CoA hydratase / 3-hydroxybutyryl-CoA epimerase: KALB_7733.
- (S)-3-Hydroxyisobutyrate <=> (S)-Methylmalonate semialdehyde. (S)-3-Hydroxyisobutyrate + NAD+ <=> (S)-Methylmalonate semialdehyde + NADH + H+ (R05066, EC 1.1.1.31). Catalysed by 3-hydroxyisobutyrate dehydrogenase: KALB_3288.
- (S)-Methylmalonate semialdehyde <=> Propanoyl-CoA. (S)-Methylmalonate semialdehyde + CoA + NAD+ <=> Propanoyl-CoA + CO2 + NADH + H+ (R00935, EC 1.2.1.27). Catalysed by malonate-semialdehyde dehydrogenase (acetylating) / methylmalonate-semialdehyde dehydrogenase: KALB_2166, KALB_3285, KALB_8540.
- (S)-Methylmalonate semialdehyde <=> Methylmalonate. (S)-Methylmalonate semialdehyde + NAD+ + H2O <=> Methylmalonate + NADH + H+ (R03869, EC 1.2.1.3). Catalysed by aldehyde dehydrogenase (NAD+): KALB_1233, KALB_1533, KALB_3418, KALB_4726, KALB_8010.
- (S)-Methylmalonate semialdehyde <=> L-3-Aminoisobutanoate. L-3-Aminoisobutanoate + 2-Oxoglutarate <=> (S)-Methylmalonate semialdehyde + L-Glutamate (R04188, EC 2.6.1.22). Catalysed by 4-aminobutyrate aminotransferase / (S)-3-amino-2-methylpropionate transaminase / 5-aminovalerate transaminase: KALB_3002.
- 2-Methylpropanoyl-CoA <=> [Dihydrolipoyllysine-residue (2-methylpropanoyl)transferase] S-(2-methylpropanoyl)dihydrolipoyllysine. 2-Methylpropanoyl-CoA + Enzyme N6-(dihydrolipoyl)lysine <=> CoA + [Dihydrolipoyllysine-residue (2-methylpropanoyl)transferase] S-(2-methylpropanoyl)dihydrolipoyllysine (R02662, EC 2.3.1.168). Catalysed by 2-oxoisovalerate dehydrogenase E2 component (dihydrolipoyl transacylase): KALB_3069, KALB_8689.
- D-Phenylalanine <=> Phenylpyruvate. D-Phenylalanine + H2O + Quinone <=> Phenylpyruvate + Ammonia + Hydroquinone (R01374, EC 1.4.5.1). Catalysed by D-amino-acid dehydrogenase: KALB_5564.
- Phenylpyruvate <=> 2-Hydroxyphenylacetate. Phenylpyruvate + Oxygen <=> 2-Hydroxyphenylacetate + CO2 (R01372, EC 1.13.11.27). Catalysed by 4-hydroxyphenylpyruvate dioxygenase: KALB_857.
- 2-Phenylacetamide <=> Phenylacetic acid. 2-Phenylacetamide + H2O <=> Phenylacetic acid + Ammonia (R02540, EC 3.5.1.4). Catalysed by amidase: KALB_1081, KALB_2727, KALB_3271, KALB_4325, KALB_4347, KALB_4372, KALB_5912, KALB_6156, KALB_8784.
- 2,5-Dihydroxybenzoate <=> Maleylpyruvate. 2,5-Dihydroxybenzoate + Oxygen <=> Maleylpyruvate (R02656, EC 1.13.11.4). Catalysed by gentisate 1,2-dioxygenase: KALB_3430, KALB_5848.
- Maleylpyruvate <=> 3-Fumarylpyruvate (R03868, EC 5.2.1.4). Catalysed by maleylpyruvate isomerase: KALB_6496.
- L-Phenylalanine <=> 2-Phenylacetamide. L-Phenylalanine + Oxygen <=> 2-Phenylacetamide + CO2 (R00698, EC 1.11.1.21). Catalysed by catalase-peroxidase: KALB_3964.
- L-Phenylalanine <=> Phenethylamine. L-Phenylalanine <=> Phenethylamine + CO2 (R00699, EC 4.1.1.28). Catalysed by aromatic-L-amino-acid/L-tryptophan decarboxylase: KALB_5849.
- 3-(4-Hydroxyphenyl)pyruvate <=> (S)-4-Hydroxymandelate. 3-(4-Hydroxyphenyl)pyruvate + Oxygen <=> (S)-4-Hydroxymandelate + CO2 (R06632, EC 1.13.11.46). Catalysed by 4-hydroxymandelate synthase: KALB_6132.
- (S)-4-Hydroxymandelate <=> 4-Hydroxyphenylglyoxylate. (S)-4-Hydroxymandelate + Oxygen <=> 4-Hydroxyphenylglyoxylate + Hydrogen peroxide (R06633, EC 1.1.3.46). Catalysed by 4-hydroxymandelate oxidase: KALB_6131.
- 4-Hydroxyphenylglyoxylate <=> L-4-Hydroxyphenylglycine. 4-Hydroxyphenylglyoxylate + L-Tyrosine <=> L-4-Hydroxyphenylglycine + 3-(4-Hydroxyphenyl)pyruvate (R06626, EC 2.6.1.103). Catalysed by (S)-3,5-dihydroxyphenylglycine transaminase: KALB_1757, KALB_6130.
- Mandelonitrile <=> Prunasin. Prunasin + H2O <=> Mandelonitrile + D-Glucose (R02558, EC 3.2.1.21). Catalysed by beta-glucosidase: KALB_1637, KALB_2328, KALB_3280; beta-glucosidase: KALB_1197, KALB_3197, KALB_34, KALB_6985, KALB_8827.
- Prunasin <=> Amygdalin. Prunasin + D-Glucose <=> Amygdalin + H2O (R02985, EC 3.2.1.21). Catalysed by beta-glucosidase: KALB_1637, KALB_2328, KALB_3280; beta-glucosidase: KALB_1197, KALB_3197, KALB_34, KALB_6985, KALB_8827.
- Quercetin <=> Isoquercitrin. Isoquercitrin + H2O <=> Quercetin + beta-D-Glucose (R13065, EC 3.2.1.21). Catalysed by beta-glucosidase: KALB_1637, KALB_2328, KALB_3280; beta-glucosidase: KALB_1197, KALB_3197, KALB_34, KALB_6985, KALB_8827.
- Feruloyl-CoA <=> 4-Hydroxy-3-methoxyphenyl-beta-hydroxypropanoyl-CoA. Feruloyl-CoA + H2O <=> 4-Hydroxy-3-methoxyphenyl-beta-hydroxypropanoyl-CoA (R05772, EC 4.1.2.61). Catalysed by feruloyl-CoA hydratase/lyase: KALB_2035.
- 4-Hydroxy-3-methoxyphenyl-beta-hydroxypropanoyl-CoA <=> 4-Hydroxy-3-methoxy-benzaldehyde. 4-Hydroxy-3-methoxyphenyl-beta-hydroxypropanoyl-CoA <=> 4-Hydroxy-3-methoxy-benzaldehyde + Acetyl-CoA (R05773, EC 4.1.2.61). Catalysed by feruloyl-CoA hydratase/lyase: KALB_2035.
- 4-Coumaryl alcohol <=> p-Hydroxyphenyl lignin (R04007, EC 1.11.1.21). Catalysed by catalase-peroxidase: KALB_3964.
- Coniferyl alcohol <=> Guaiacyl lignin (R02596, EC 1.11.1.21). Catalysed by catalase-peroxidase: KALB_3964.
- Sinapyl alcohol <=> Syringyl lignin (R03919, EC 1.11.1.21). Catalysed by catalase-peroxidase: KALB_3964.
- Itaconate <=> Itaconyl-CoA. ATP + Itaconate + CoA <=> ADP + Orthophosphate + Itaconyl-CoA (R02404, EC 6.2.1.5). Catalysed by succinyl-CoA synthetase alpha subunit: KALB_8106; succinyl-CoA synthetase beta subunit: KALB_8107.
- Itaconate <=> Itaconyl-CoA. Succinyl-CoA + Itaconate <=> Succinate + Itaconyl-CoA (R02407, EC 2.8.3.-). Catalysed by itaconate CoA-transferase: KALB_1579, KALB_5714.
- 2-Deoxy-5-keto-D-gluconic acid 6-phosphate <=> 2-Deoxy-5-keto-D-gluconic acid. 2-Deoxy-5-keto-D-gluconic acid + ATP <=> 2-Deoxy-5-keto-D-gluconic acid 6-phosphate + ADP (R05661, EC 2.7.1.92). Catalysed by 5-dehydro-2-deoxygluconokinase: KALB_8533.
- D-Fructose 6-phosphate <=> D-Fructose 1,6-bisphosphate. Diphosphate + D-Fructose 6-phosphate <=> Orthophosphate + D-Fructose 1,6-bisphosphate (R00764, EC 2.7.1.90). Catalysed by ATP-dependent phosphofructokinase / diphosphate-dependent phosphofructokinase: KALB_1994.
- GTP <=> Guanosine 3'-diphosphate 5'-triphosphate. ATP + GTP <=> AMP + Guanosine 3'-diphosphate 5'-triphosphate (R00429, EC 2.7.6.5). Catalysed by GTP diphosphokinase / guanosine-3',5'-bis(diphosphate) 3'-diphosphatase: KALB_6600; GTP pyrophosphokinase: KALB_4370.
- Guanosine 3'-diphosphate 5'-triphosphate <=> Guanosine 3',5'-bis(diphosphate). Guanosine 3'-diphosphate 5'-triphosphate + H2O <=> Guanosine 3',5'-bis(diphosphate) + Orthophosphate (R03409, EC 3.6.1.11, 3.6.1.40). Catalysed by exopolyphosphatase / guanosine-5'-triphosphate,3'-diphosphate pyrophosphatase: KALB_808, KALB_8372.
- Guanosine 3',5'-bis(diphosphate) <=> GDP. Guanosine 3',5'-bis(diphosphate) + H2O <=> GDP + Diphosphate (R00336, EC 3.1.7.2). Catalysed by GTP diphosphokinase / guanosine-3',5'-bis(diphosphate) 3'-diphosphatase: KALB_6600.
- GDP <=> GTP. GTP + Pyruvate <=> GDP + Phosphoenolpyruvate (R00430, EC 2.7.1.40). Catalysed by pyruvate kinase: KALB_4183, KALB_7014.
- Guanine <=> GMP. GMP + Diphosphate <=> Guanine + 5-Phospho-alpha-D-ribose 1-diphosphate (R01229, EC 2.4.2.8). Catalysed by hypoxanthine phosphoribosyltransferase: KALB_360.
- Xanthine <=> Xanthosine 5'-phosphate. Xanthosine 5'-phosphate + Diphosphate <=> Xanthine + 5-Phospho-alpha-D-ribose 1-diphosphate (R02142, EC 2.4.2.8). Catalysed by hypoxanthine phosphoribosyltransferase: KALB_360.
- Xanthosine 5'-phosphate <=> Xanthosine. Xanthosine 5'-phosphate + H2O <=> Xanthosine + Orthophosphate (R02719, EC 3.1.3.5). Catalysed by 5'-nucleotidase: KALB_177, KALB_4468; 5'-nucleotidase: KALB_563.
- Xanthosine <=> Xanthine. Xanthosine + Orthophosphate <=> Xanthine + alpha-D-Ribose 1-phosphate (R02297, EC 2.4.2.1). Catalysed by purine-nucleoside phosphorylase: KALB_7989.
- dGTP <=> dGMP. dGTP + H2O <=> dGMP + Diphosphate (R01855, EC 3.6.1.-). Catalysed by XTP/dITP diphosphohydrolase: KALB_1259.
- dGTP <=> Deoxyguanosine. dGTP + H2O <=> Deoxyguanosine + Triphosphate (R01856, EC 3.1.5.1). Catalysed by dGTPase: KALB_1725, KALB_3744.
- Deoxyguanosine <=> dGMP. dGMP + H2O <=> Deoxyguanosine + Orthophosphate (R01968, EC 3.1.3.5). Catalysed by 5'-nucleotidase: KALB_177, KALB_4468; 5'-nucleotidase: KALB_563.
- Deoxyguanosine <=> Guanine. Deoxyguanosine + Orthophosphate <=> Guanine + 2-Deoxy-D-ribose 1-phosphate (R01969, EC 2.4.2.1). Catalysed by purine-nucleoside phosphorylase: KALB_7989.
- Tetrahydrofolate <=> 10-Formyltetrahydrofolate. 10-Formyltetrahydrofolate + H2O <=> Formate + Tetrahydrofolate (R00944, EC 3.5.1.10). Catalysed by formyltetrahydrofolate deformylase: KALB_8392.
- Folinic acid <=> 5,10-Methenyltetrahydrofolate. ATP + Folinic acid + H+ <=> ADP + Orthophosphate + 5,10-Methenyltetrahydrofolate (R02301, EC 6.3.3.2). Catalysed by 5-formyltetrahydrofolate cyclo-ligase: KALB_5359, KALB_746.
- Tetrahydrofolate <=> 10-Formyltetrahydrofolate. L-Methionyl-tRNA + 10-Formyltetrahydrofolate <=> Tetrahydrofolate + N-Formylmethionyl-tRNA (R03940, EC 2.1.2.9). Catalysed by methionyl-tRNA formyltransferase: KALB_1565, KALB_2775.
- Tetrahydrofolate <=> 5,10-Methenyltetrahydrofolate. 5'-Phosphoribosylglycinamide + 5,10-Methenyltetrahydrofolate + H2O <=> 5'-Phosphoribosyl-N-formylglycinamide + Tetrahydrofolate (R04326, EC 2.1.2.2). Catalysed by phosphoribosylglycinamide formyltransferase 1: KALB_8103.
- L-Methionine <=> Methanethiol. O-Acetyl-L-homoserine + Methanethiol <=> L-Methionine + Acetate (R00651, EC 2.5.1.49). Catalysed by O-acetylhomoserine (thiol)-lyase: KALB_7786, KALB_8447.
- Thiosulfate <=> Sulfite. Thiosulfate + Cyanide ion <=> Sulfite + Thiocyanate (R01931, EC 2.8.1.1). Catalysed by thiosulfate/3-mercaptopyruvate sulfurtransferase: KALB_5723, KALB_6908, KALB_8516.
- Adenylyl sulfate <=> P1,P4-Bis(5'-adenosyl)tetraphosphate. Adenylyl sulfate + ATP <=> Sulfate + P1,P4-Bis(5'-adenosyl)tetraphosphate (R01618, EC 2.7.7.53). Catalysed by ATP adenylyltransferase: KALB_2445.
- AMP <=> Adenosine. ATP + Adenosine <=> ADP + AMP (R00185, EC 2.7.1.20). Catalysed by adenosine kinase: KALB_1961.
- Adenosine <=> Adenine. Adenosine + Orthophosphate <=> Adenine + alpha-D-Ribose 1-phosphate (R01561, EC 2.4.2.1). Catalysed by purine-nucleoside phosphorylase: KALB_7989; purine-nucleoside/S-methyl-5'-thioadenosine phosphorylase / adenosine deaminase: KALB_7107.
- AMP <=> Adenine. AMP + Diphosphate <=> Adenine + 5-Phospho-alpha-D-ribose 1-diphosphate (R00190, EC 2.4.2.7). Catalysed by adenine phosphoribosyltransferase: KALB_6601.
- P1,P4-Bis(5'-adenosyl)tetraphosphate <=> ADP. ADP + ATP <=> Orthophosphate + P1,P4-Bis(5'-adenosyl)tetraphosphate (R00126, EC 2.7.7.53). Catalysed by ATP adenylyltransferase: KALB_2445.
- 3',5'-Cyclic AMP <=> AMP. 3',5'-Cyclic AMP + H2O <=> AMP (R00191, EC 3.1.4.53). Catalysed by 3',5'-cyclic-AMP phosphodiesterase: KALB_4265.
- dATP <=> dADP. dATP + Pyruvate <=> dADP + Phosphoenolpyruvate (R01138, EC 2.7.1.40). Catalysed by pyruvate kinase: KALB_4183, KALB_7014.
- dADP <=> dAMP. ATP + dAMP <=> ADP + dADP (R01547, EC 2.7.4.3). Catalysed by adenylate kinase: KALB_8202.
- dAMP <=> Deoxyadenosine. dAMP + H2O <=> Deoxyadenosine + Orthophosphate (R02088, EC 3.1.3.5). Catalysed by 5'-nucleotidase: KALB_177, KALB_4468; 5'-nucleotidase: KALB_563.
- Deoxyadenosine <=> Deoxyinosine. Deoxyadenosine + H2O <=> Deoxyinosine + Ammonia (R02556, EC 3.5.4.4). Catalysed by adenosine deaminase: KALB_8015.
- Deoxyadenosine <=> Adenine. Deoxyadenosine + Orthophosphate <=> Adenine + 2-Deoxy-D-ribose 1-phosphate (R02557, EC 2.4.2.1). Catalysed by purine-nucleoside phosphorylase: KALB_7989.
- Sulfite <=> Sulfate. Sulfite + Oxygen + H2O <=> Sulfate + Hydrogen peroxide (R00533, EC 1.8.3.1). Catalysed by sulfite oxidase: KALB_5955.
- Dimethyl sulfone <=> Methanesulfonic acid. Dimethyl sulfone + 2 Reduced FMN + 2 Oxygen <=> Methanesulfonic acid + Formaldehyde + 2 FMN + 2 H2O (R10203, EC 1.14.14.35). Catalysed by dimethylsulfone monooxygenase: KALB_1059.
- Methanesulfonic acid <=> Sulfite. Methanesulfonic acid + Reduced FMN + Oxygen <=> FMN + Sulfite + H2O + Formaldehyde (R10206, EC 1.14.14.34, 1.14.14.5). Catalysed by FMN reductase: KALB_1057, KALB_1422, KALB_276, KALB_6042; alkanesulfonate monooxygenase: KALB_2232, KALB_8589.
- L-Methionine <=> Methanethiol. L-Methionine + H2O <=> Methanethiol + Ammonia + 2-Oxobutanoate (R00654, EC 4.4.1.11). Catalysed by methionine-gamma-lyase: KALB_8039.
- Cob(I)yrinate a,c diamide <=> Adenosyl cobyrinate a,c diamide. Cob(I)yrinate a,c diamide + ATP <=> Adenosyl cobyrinate a,c diamide + Triphosphate (R05220, EC 2.5.1.17). Catalysed by cob(I)alamin adenosyltransferase: KALB_7601; cob(I)alamin adenosyltransferase: KALB_7237.
- 1-(5'-Phosphoribosyl)-5-amino-4-imidazolecarboxamide <=> 5-Amino-4-imidazolecarboxyamide. 1-(5'-Phosphoribosyl)-5-amino-4-imidazolecarboxamide + Diphosphate <=> 5-Amino-4-imidazolecarboxyamide + 5-Phospho-alpha-D-ribose 1-diphosphate (R04378, EC 2.4.2.7). Catalysed by adenine phosphoribosyltransferase: KALB_6601.
- Inosine <=> Hypoxanthine. Inosine + H2O <=> Hypoxanthine + D-Ribose (R01770, EC 3.2.2.2). Catalysed by inosine/uridine nucleosidase: KALB_6377.
- Hypoxanthine <=> Adenine. Adenine + H2O <=> Hypoxanthine + Ammonia (R01244, EC 3.5.4.2). Catalysed by adenine deaminase: KALB_1360.
- Hypoxanthine <=> Deoxyinosine. Deoxyinosine + Orthophosphate <=> Hypoxanthine + 2-Deoxy-D-ribose 1-phosphate (R02748, EC 2.4.2.1). Catalysed by purine-nucleoside phosphorylase: KALB_7989.
- IMP <=> Hypoxanthine. IMP + Diphosphate <=> Hypoxanthine + 5-Phospho-alpha-D-ribose 1-diphosphate (R01132, EC 2.4.2.8). Catalysed by hypoxanthine phosphoribosyltransferase: KALB_360.
- IMP <=> GMP. IMP + Ammonia + NADP+ <=> GMP + NADPH + H+ (R01134, EC 1.7.1.7). Catalysed by GMP reductase: KALB_883.
- Dimethylallyl diphosphate <=> tRNA containing 6-isopentenyladenosine. Dimethylallyl diphosphate + tRNA adenine <=> Diphosphate + tRNA containing 6-isopentenyladenosine (R01122, EC 2.5.1.75). Catalysed by tRNA dimethylallyltransferase: KALB_6665.
- 3-Methyl-2-oxobutanoic acid <=> [Dihydrolipoyllysine-residue (2-methylpropanoyl)transferase] S-(2-methylpropanoyl)dihydrolipoyllysine. 3-Methyl-2-oxobutanoic acid + Enzyme N6-(lipoyl)lysine <=> [Dihydrolipoyllysine-residue (2-methylpropanoyl)transferase] S-(2-methylpropanoyl)dihydrolipoyllysine + CO2 (R01701, EC 1.2.4.4). Catalysed by 2-oxoisovalerate dehydrogenase E1 component subunit alpha: KALB_3067, KALB_8691; 2-oxoisovalerate dehydrogenase E1 component subunit beta: KALB_3068, KALB_8690; 2-oxoisovalerate dehydrogenase E1 component: KALB_2837.
- 2-Oxobutanoate <=> 2-(alpha-Hydroxypropyl)thiamine diphosphate. 2-Oxobutanoate + Thiamin diphosphate <=> 2-(alpha-Hydroxypropyl)thiamine diphosphate + CO2 (R10996, EC 1.2.4.4). Catalysed by 2-oxoisovalerate dehydrogenase E1 component subunit alpha: KALB_3067, KALB_8691; 2-oxoisovalerate dehydrogenase E1 component subunit beta: KALB_3068, KALB_8690; 2-oxoisovalerate dehydrogenase E1 component: KALB_2837.
- 2-(alpha-Hydroxypropyl)thiamine diphosphate <=> Enzyme N6-(S-propyldihydrolipoyl)lysine. 2-(alpha-Hydroxypropyl)thiamine diphosphate + Enzyme N6-(lipoyl)lysine <=> Enzyme N6-(S-propyldihydrolipoyl)lysine + Thiamin diphosphate (R10997, EC 1.2.4.4). Catalysed by 2-oxoisovalerate dehydrogenase E1 component subunit alpha: KALB_3067, KALB_8691; 2-oxoisovalerate dehydrogenase E1 component subunit beta: KALB_3068, KALB_8690; 2-oxoisovalerate dehydrogenase E1 component: KALB_2837.
- (S)-3-Methyl-2-oxopentanoic acid <=> [Dihydrolipoyllysine-residue (2-methylpropanoyl)transferase] S-(2-methylbutanoyl)dihydrolipoyllysine. (S)-3-Methyl-2-oxopentanoic acid + Enzyme N6-(lipoyl)lysine <=> [Dihydrolipoyllysine-residue (2-methylpropanoyl)transferase] S-(2-methylbutanoyl)dihydrolipoyllysine + CO2 (R04225, EC 1.2.4.4). Catalysed by 2-oxoisovalerate dehydrogenase E1 component subunit alpha: KALB_3067, KALB_8691; 2-oxoisovalerate dehydrogenase E1 component subunit beta: KALB_3068, KALB_8690; 2-oxoisovalerate dehydrogenase E1 component: KALB_2837.
- (S)-2-Methylbutanoyl-CoA <=> [Dihydrolipoyllysine-residue (2-methylpropanoyl)transferase] S-(2-methylbutanoyl)dihydrolipoyllysine. (S)-2-Methylbutanoyl-CoA + Enzyme N6-(dihydrolipoyl)lysine <=> CoA + [Dihydrolipoyllysine-residue (2-methylpropanoyl)transferase] S-(2-methylbutanoyl)dihydrolipoyllysine (R03174, EC 2.3.1.168). Catalysed by 2-oxoisovalerate dehydrogenase E2 component (dihydrolipoyl transacylase): KALB_3069, KALB_8689.
- alpha-D-Glucose <=> D-Fructose (R00878, EC 5.3.1.5). Catalysed by xylose isomerase: KALB_3325.
- D-Fructose <=> D-Fructose 6-phosphate. ATP + D-Fructose <=> ADP + D-Fructose 6-phosphate (R00760, EC 2.7.1.4). Catalysed by fructokinase: KALB_622.
- D-Fructose 1-phosphate <=> Glycerone phosphate. D-Fructose 1-phosphate <=> Glycerone phosphate + D-Glyceraldehyde (R02568, EC 4.1.2.13). Catalysed by fructose-bisphosphate aldolase, class II: KALB_8605, KALB_8618; fructose-bisphosphate aldolase, class I: KALB_4168.
- D-Fructose 1-phosphate <=> D-Fructose 1,6-bisphosphate. ATP + D-Fructose 1-phosphate <=> ADP + D-Fructose 1,6-bisphosphate (R13203, EC 2.7.1.56). Catalysed by 1-phosphofructokinase: KALB_2002.
- alpha-D-Glucose <=> beta-D-Glucose (R01602, EC 5.1.3.3). Catalysed by aldose 1-epimerase: KALB_5695, KALB_616.
- beta-D-Glucose <=> beta-D-Glucose 6-phosphate. ATP + beta-D-Glucose <=> ADP + beta-D-Glucose 6-phosphate (R01600, EC 2.7.1.2). Catalysed by glucokinase: KALB_149, KALB_1990, KALB_8616, KALB_8704.
- beta-D-Glucose <=> beta-D-Glucose 6-phosphate. Polyphosphate + beta-D-Glucose <=> Polyphosphate + beta-D-Glucose 6-phosphate (R02187, EC 2.7.1.63). Catalysed by polyphosphate glucokinase: KALB_6847.
- alpha-D-Glucose 6-phosphate <=> alpha-D-Glucose. Protein N(pi)-phospho-L-histidine + D-Glucose <=> Protein histidine + alpha-D-Glucose 6-phosphate (R02738, EC 2.7.1.199). Catalysed by sugar PTS system EIIA component: KALB_2724.
- CTP <=> CMP. CTP + H2O <=> CMP + Diphosphate (R00515, EC 3.6.1.-). Catalysed by nucleoside triphosphate pyrophosphatase: KALB_7967.
- CMP <=> Cytidine. CMP + H2O <=> Cytidine + Orthophosphate (R00511, EC 3.1.3.5). Catalysed by 5'-nucleotidase: KALB_177, KALB_4468; 5'-nucleotidase: KALB_563.
- Cytidine <=> Uridine. Cytidine + H2O <=> Uridine + Ammonia (R01878, EC 3.5.4.5). Catalysed by cytidine deaminase: KALB_8023.
- Uridine <=> Uracil. Uridine + H2O <=> Uracil + D-Ribose (R01080, EC 3.2.2.3). Catalysed by inosine/uridine nucleosidase: KALB_6377.
- Uracil <=> Cytosine. Cytosine + H2O <=> Uracil + Ammonia (R00974, EC 3.5.4.1). Catalysed by cytosine/creatinine deaminase: KALB_3986; cytosine/creatinine deaminase: KALB_936.
- Uracil <=> Pseudouridine 5'-phosphate. Uracil + D-Ribose 5-phosphate <=> Pseudouridine 5'-phosphate + H2O (R01055, EC 4.2.1.70). Catalysed by pseudouridylate synthase: KALB_6857.
- CMP <=> Cytidine. ATP + Cytidine <=> ADP + CMP (R00513, EC 2.7.1.48). Catalysed by uridine kinase: KALB_2701, KALB_6512.
- CMP <=> Cytidine. UTP + Cytidine <=> UDP + CMP (R00516). Catalysed by uridine kinase: KALB_2701, KALB_6512.
- CMP <=> Cytidine. GTP + Cytidine <=> GDP + CMP (R00517, EC 2.7.1.48). Catalysed by uridine kinase: KALB_2701, KALB_6512.
- CMP <=> Cytidine. dATP + Cytidine <=> dADP + CMP (R01548). Catalysed by uridine kinase: KALB_2701, KALB_6512.
- CMP <=> Cytidine. dGTP + Cytidine <=> dGDP + CMP (R02091). Catalysed by uridine kinase: KALB_2701, KALB_6512.
- CMP <=> Cytidine. dCTP + Cytidine <=> dCDP + CMP (R02371). Catalysed by uridine kinase: KALB_2701, KALB_6512.
- CMP <=> Cytidine. dUTP + Cytidine <=> dUDP + CMP (R02372). Catalysed by uridine kinase: KALB_2701, KALB_6512.
- CDP <=> CMP. ATP + CMP <=> ADP + CDP (R00512, EC 2.7.4.25). Catalysed by CMP/dCMP kinase: KALB_2872.
- dCTP <=> dUTP. dCTP + H2O <=> dUTP + Ammonia (R02325, EC 3.5.4.13). Catalysed by dCTP deaminase: KALB_8658.
- dUDP <=> dUMP. ATP + dUMP <=> ADP + dUDP (R02098, EC 2.7.4.9). Catalysed by dTMP kinase: KALB_7893.
- L-Lysine <=> (3S)-3,6-Diaminohexanoate (R00461, EC 5.4.3.2). Catalysed by lysine 2,3-aminomutase: KALB_4423.
- (3S)-3,6-Diaminohexanoate <=> (3S,5S)-3,5-Diaminohexanoate (R03275, EC 5.4.3.3). Catalysed by beta-lysine 5,6-aminomutase alpha subunit: KALB_4419; beta-lysine 5,6-aminomutase beta subunit: KALB_4418.
- (3S,5S)-3,5-Diaminohexanoate <=> (S)-5-Amino-3-oxohexanoic acid. (3S,5S)-3,5-Diaminohexanoate + H2O + NAD+ <=> (S)-5-Amino-3-oxohexanoic acid + Ammonia + NADH + H+ (R03349, EC 1.4.1.11). Catalysed by L-erythro-3,5-diaminohexanoate dehydrogenase: KALB_4421.
- (S)-5-Amino-3-oxohexanoic acid <=> L-3-Aminobutyryl-CoA. (S)-5-Amino-3-oxohexanoic acid + Acetyl-CoA <=> L-3-Aminobutyryl-CoA + Acetoacetate (R10564, EC 2.3.1.247). Catalysed by 3-keto-5-aminohexanoate cleavage enzyme: KALB_8525.
- L-3-Aminobutyryl-CoA <=> Crotonoyl-CoA. L-3-Aminobutyryl-CoA <=> Crotonoyl-CoA + Ammonia (R03030, EC 4.3.1.14). Catalysed by 3-aminobutyryl-CoA ammonia-lyase: KALB_4417.
- D-Proline <=> 1-Pyrroline-2-carboxylate. D-Proline + Oxygen <=> 1-Pyrroline-2-carboxylate + Hydrogen peroxide (R02894, EC 1.4.3.3). Catalysed by D-amino-acid oxidase: KALB_8361.
- D-Lysine <=> (2R,5S)-2,5-Diaminohexanoate (R02852, EC 5.4.3.3). Catalysed by beta-lysine 5,6-aminomutase alpha subunit: KALB_4419; beta-lysine 5,6-aminomutase beta subunit: KALB_4418.
- L-Serine <=> Dehydroalanine. L-Serine <=> Dehydroalanine + H2O (R00590, EC 4.3.1.17). Catalysed by L-serine dehydratase: KALB_7802.
- L-Serine <=> L-Cysteine. L-Serine + Hydrogen sulfide <=> L-Cysteine + H2O (R00891, EC 4.2.1.22). Catalysed by cystathionine beta-synthase: KALB_840.
- L-Serine <=> 5,10-Methylenetetrahydromethanopterin. L-Serine + 5,6,7,8-Tetrahydromethanopterin <=> 5,10-Methylenetetrahydromethanopterin + Glycine + H2O (R09099, EC 2.1.2.1). Catalysed by glycine hydroxymethyltransferase: KALB_2819, KALB_8116.
